One subsystem of Rectum.out.p_ctg.gfa.seq.fa.len.linear.fa.bin.721 (ParkinsonLab/ChickenGIT_modeling), a genome-scale metabolic model of an organism or community that the file does not name: 14 reactions and 8 genes.

1. ATP phosphohydrolase (protein-secreting), EC 7.1.2.2, 3.6.3.14
   H2O + ATP → ADP + Phosphate + H+  (cytosol)
   Genes: ((sequence_2_381765_383264 or sequence_2_659171_657423) and sequence_2_384241_385623) or sequence_1_268427_269368 or sequence_2_1325234_1324494 or sequence_2_991516_993009

2. ATP:2'-deoxy-5-hydroxymethylcytidine-5'-diphosphate phosphotransferase, EC 2.7.4.6
   ATP + 2'-Deoxy-5-hydroxymethylcytidine-5'-diphosphate ⇌ ADP + 2'-Deoxy-5-hydroxymethylcytidine-5'-triphosphate  (cytosol)
   Genes: sequence_2_106660_107283

3. ATP:UDP phosphotransferase, EC 2.7.4.6
   ATP + UDP ⇌ ADP + UTP  (cytosol)
   Genes: sequence_2_106660_107283

4. ATP:GDP phosphotransferase, EC 2.7.4.6
   ATP + GDP ⇌ ADP + GTP  (cytosol)
   Genes: sequence_2_106660_107283

5. ATP:nucleoside-diphosphate phosphotransferase, EC 2.7.4.6
   ATP + NDP ⇌ ADP + NTP  (cytosol)
   Genes: sequence_2_106660_107283

6. ATP:CDP phosphotransferase, EC 2.7.4.6
   ATP + CDP ⇌ ADP + CTP  (cytosol)
   Genes: sequence_2_106660_107283

7. ATP:IDP phosphotransferase, EC 2.7.4.6
   ATP + IDP ⇌ ADP + ITP  (cytosol)
   Genes: sequence_2_106660_107283

8. ATP:dADP phosphotransferase, EC 2.7.4.6
   ATP + dADP ⇌ ADP + dATP  (cytosol)
   Genes: sequence_2_106660_107283

9. ATP:dGDP phosphotransferase, EC 2.7.4.6
   ATP + dGDP ⇌ ADP + dGTP  (cytosol)
   Genes: sequence_2_106660_107283

10. ATP:dTDP phosphotransferase, EC 2.7.4.6
   ATP + dTDP ⇌ ADP + TTP  (cytosol)
   Genes: sequence_2_106660_107283

11. ATP:dCDP phosphotransferase, EC 2.7.4.6
   ATP + dCDP ⇌ ADP + dCTP  (cytosol)
   Genes: sequence_2_106660_107283

12. ATP:dUDP phosphotransferase, EC 2.7.4.6
   ATP + dUDP ⇌ ADP + dUTP  (cytosol)
   Genes: sequence_2_106660_107283

13. ATP:dIDP phosphotransferase, EC 2.7.4.6
   ATP + dIDP ⇌ ADP + dITP  (cytosol)
   Genes: sequence_2_106660_107283

14. 5,10-methylenetetrahydrofolate,NADPH:dUMP C-methyltransferase, EC 2.1.1.148
   5-10-Methylenetetrahydrofolate + dUMP + FADH2 → H+ + Tetrahydrofolate + FAD + dTMP  (cytosol)
   Genes: sequence_2_610485_611237

Genes: sequence_2_381765_383264, sequence_2_659171_657423, sequence_2_384241_385623, sequence_1_268427_269368, sequence_2_1325234_1324494, sequence_2_991516_993009, sequence_2_106660_107283, sequence_2_610485_611237

Subsystem: pyrimidine deoxyribonucleotides de novo biosynthesis III